# Cardiolipin Biosynthesis CL(16:0/16:1(9Z)/22:5(7Z,10Z,13Z,16Z,19Z)/22:5(7Z,10Z,13Z,16Z,19Z)) (SMP0077294, PW078310)

Organism: Bos taurus
Category: Metabolic

## Description
Cardiolipin (CL) is an important component of the inner mitochondrial membrane where it constitutes about 20% of the total lipid composition. It is essential for the optimal function of numerous enzymes that are involved in mitochondrial energy metabolism. (Wikipedia) Cardiolipin biosynthesis occurs mainly in the mitochondria, but there also exists an alternative synthesis route for CDP-diacylglycerol that takes place in the endoplasmic reticulum. This second route may supplement this pathway. All membrane-localized enzymes are coloured dark green in the image. First, dihydroxyacetone phosphate (or glycerone phosphate) from glycolysis is used by the cytosolic enzyme glycerol-3-phosphate dehydrogenase [NAD(+)] to synthesize sn-glycerol 3-phosphate. Second, the mitochondrial outer membrane enzyme glycerol-3-phosphate acyltransferase esterifies an acyl-group to the sn-1 position of sn-glycerol 3-phosphate to form 1-acyl-sn-glycerol 3-phosphate (lysophosphatidic acid or LPA). Third, the enzyme 1-acyl-sn-glycerol-3-phosphate acyltransferase converts LPA into phosphatidic acid (PA or 1,2-diacyl-sn-glycerol 3-phosphate) by esterifying an acyl-group to the sn-2 position of the glycerol backbone. PA is then transferred to the inner mitochondrial membrane to continue cardiolipin synthesis. Fourth, magnesium-dependent phosphatidate cytidylyltransferase catalyzes the conversion of PA into CDP-diacylglycerol. Fifth, CDP-diacylglycerol--glycerol-3-phosphate 3-phosphatidyltransferase synthesizes phosphatidylglycerophosphate (PGP). Sixth, phosphatidylglycerophosphatase and protein-tyrosine phosphatase dephosphorylates PGP to form phosphatidylglycerol (PG). Last, cardiolipin synthase catalyzes the synthesis of cardiolipin by transferring a phosphatidyl group from a second CDP-diacylglycerol to PG. It requires a divalent metal cation cofactor.

## Proteins
Glycerol-3-phosphate dehydrogenase [NAD(+)], cytoplasmic (GPD1, Q5EA88); Phosphatidate cytidylyltransferase 2 (CDS2, A0JNC1); Dihydroxyacetone phosphate acyltransferase (GNPAT, A4IF87); CDP-diacylglycerol--glycerol-3-phosphate 3-phosphatidyltransferase, mitochondrial (PGS1, Q2KJ28); CRLS1 protein (CRLS1, A5PJS7); Protein tyrosine phosphatase, mitochondrial 1 (PTPMT1, Q2NKZ7); 1-acyl-sn-glycerol-3-phosphate acyltransferase delta (AGPAT4, Q5E9R2)

## Metabolites
CDP-DG(16:0/16:1(9Z)); CDP-DG(22:5(7Z,10Z,13Z,16Z,19Z)/22:5(7Z,10Z,13Z,16Z,19Z)); CL(16:0/16:1(9Z)/22:5(7Z,10Z,13Z,16Z,19Z)/22:5(7Z,10Z,13Z,16Z,19Z)); Coenzyme A; Cytidine monophosphate; Cytidine triphosphate; Dihydroxyacetone phosphate; Glycerol 3-phosphate; Hydrogen Ion; LPA(16:0/0:0); NAD; NADH; PA(16:0/16:1(9Z)); PG(16:0/16:1(9Z)); PGP(16:0/16:1(9Z)); Palmitoleyl-CoA; Palmityl-CoA; Phosphate; Pyrophosphate; Water

## Reactions and transport
1. NADH + Dihydroxyacetone phosphate + Hydrogen Ion => NAD + Glycerol 3-phosphate; enzyme: Glycerol-3-phosphate dehydrogenase [NAD(+)], cytoplasmic (GPD1)
2. Palmityl-CoA + Glycerol 3-phosphate => Coenzyme A + LPA(16:0/0:0); enzyme: Dihydroxyacetone phosphate acyltransferase (GNPAT)
3. LPA(16:0/0:0) + Palmitoleyl-CoA => Coenzyme A + PA(16:0/16:1(9Z)); enzyme: 1-acyl-sn-glycerol-3-phosphate acyltransferase delta (AGPAT4)
4. Transport: PA(16:0/16:1(9Z)) [Mitochondrial Outer Membrane] => PA(16:0/16:1(9Z)) [Mitochondrial Inner Membrane]
5. Cytidine triphosphate + PA(16:0/16:1(9Z)) => CDP-DG(16:0/16:1(9Z)) + Pyrophosphate; enzyme: Phosphatidate cytidylyltransferase 2 (CDS2); EC 2.7.7.41
6. CDP-DG(16:0/16:1(9Z)) + Glycerol 3-phosphate => PGP(16:0/16:1(9Z)) + Cytidine monophosphate; enzyme: CDP-diacylglycerol--glycerol-3-phosphate 3-phosphatidyltransferase, mitochondrial (PGS1); EC 2.7.8.5
7. PGP(16:0/16:1(9Z)) + Water => PG(16:0/16:1(9Z)) + Phosphate; enzyme: Protein tyrosine phosphatase, mitochondrial 1 (PTPMT1)
8. PG(16:0/16:1(9Z)) + CDP-DG(22:5(7Z,10Z,13Z,16Z,19Z)/22:5(7Z,10Z,13Z,16Z,19Z)) => Cytidine monophosphate + CL(16:0/16:1(9Z)/22:5(7Z,10Z,13Z,16Z,19Z)/22:5(7Z,10Z,13Z,16Z,19Z)); enzyme: CRLS1 protein (CRLS1)

## Linked pathways
Glycolysis via Dihydroxyacetone phosphate